Reactions with no subsystem in Granulicella mallensis MP5ACTX8 (part 2 of 2)
Subsystem of KBase model GCF_000178955.2, a genome-scale metabolic model of Granulicella mallensis MP5ACTX8. It holds 233 reactions and 257 genes.

110. 10-methyl-trans-dodec-2-enoyl-ACP:NADP+ oxidoreductase (A-specific) (rxn05374_c0), EC 1.3.1.0
   NADPH + H+ + 10-methyl-trans-dodec-2-enoyl-ACP -> NADP + 10-methyl-dodecanoyl-ACP  (cytosol)
   Genes: ACIX8_RS19525

111. 10-methyl-dodecanoyl-ACP:malonyl-[acyl-carrier-protein] C-acyltransferase (decarboxylating) (rxn05375_c0), EC 2.3.1.0
   Malonyl-acyl-carrierprotein- + 10-methyl-dodecanoyl-ACP -> CO2 + ACP + 12-methyl-3-oxo-tetra-decanoyl-ACP  (cytosol)
   Genes: ACIX8_RS04850 and ACIX8_RS23630 and ACIX8_RS13010 and ACIX8_RS06045 and ACIX8_RS01705

112. 12-methyl-3-oxo-tetra-decanoyl-ACP:NADP+ oxidoreductase (rxn05376_c0), EC 1.1.1.0
   NADPH + H+ + 12-methyl-3-oxo-tetra-decanoyl-ACP <-> NADP + 12-methyl-3-hydroxy-tetra-decanoyl-ACP  (cytosol)
   Genes: ACIX8_RS00720 and ACIX8_RS01405 and ACIX8_RS03155 and ACIX8_RS04535 and ACIX8_RS16985 and ACIX8_RS00575 and ACIX8_RS10835 and ACIX8_RS16495 and ACIX8_RS06025 and ACIX8_RS00530 and ACIX8_RS05675 and ACIX8_RS16640 and ACIX8_RS20140 and ACIX8_RS01425 and ACIX8_RS11430 and ACIX8_RS16500 and ACIX8_RS07985 and ACIX8_RS00525 and ACIX8_RS18935 and ACIX8_RS10185 and ACIX8_RS03950 and ACIX8_RS09895 and ACIX8_RS17090 and ACIX8_RS01400 and ACIX8_RS00605 and ACIX8_RS10820 and ACIX8_RS03715 and ACIX8_RS07875 and ACIX8_RS06265 and ACIX8_RS10280 and ACIX8_RS04530 and ACIX8_RS17235 and ACIX8_RS09955 and ACIX8_RS01795

113. 12-methyl-3-hydroxy-tetra-decanoyl-ACP hydro-lyase (rxn05377_c0), EC 4.2.1.0
   12-methyl-3-hydroxy-tetra-decanoyl-ACP -> H2O + 12-methyl-trans-tetra-dec-2-enoyl-ACP  (cytosol)

114. 12-methyl-trans-tetra-dec-2-enoyl-ACP:NAD+ oxidoreductase (A-specific) (rxn05437_c0), EC 1.3.1.0
   NADH + H+ + 12-methyl-trans-tetra-dec-2-enoyl-ACP -> NAD + 12-methyl-tetra-decanoyl-ACP  (cytosol)
   Genes: ACIX8_RS13620

115. 12-methyl-tetra-decanoyl-ACP:malonyl-[acyl-carrier-protein] C-acyltransferase (decarboxylating) (rxn05379_c0), EC 2.3.1.0
   Malonyl-acyl-carrierprotein- + 12-methyl-tetra-decanoyl-ACP -> CO2 + ACP + 14-methyl-3-oxo-hexa-decanoyl-ACP  (cytosol)
   Genes: ACIX8_RS04850 and ACIX8_RS23630 and ACIX8_RS13010 and ACIX8_RS06045 and ACIX8_RS01705

116. 14-methyl-3-oxo-hexa-decanoyl-ACP:NADP+ oxidoreductase (rxn05380_c0), EC 1.1.1.0
   NADPH + H+ + 14-methyl-3-oxo-hexa-decanoyl-ACP <-> NADP + 14-methyl-3-hydroxy-hexa-decanoyl-ACP  (cytosol)
   Genes: ACIX8_RS00720 and ACIX8_RS01405 and ACIX8_RS03155 and ACIX8_RS04535 and ACIX8_RS16985 and ACIX8_RS00575 and ACIX8_RS10835 and ACIX8_RS16495 and ACIX8_RS06025 and ACIX8_RS00530 and ACIX8_RS05675 and ACIX8_RS16640 and ACIX8_RS20140 and ACIX8_RS01425 and ACIX8_RS11430 and ACIX8_RS07985 and ACIX8_RS16500 and ACIX8_RS00525 and ACIX8_RS18935 and ACIX8_RS10185 and ACIX8_RS03950 and ACIX8_RS09895 and ACIX8_RS17090 and ACIX8_RS01400 and ACIX8_RS00605 and ACIX8_RS10820 and ACIX8_RS03715 and ACIX8_RS07875 and ACIX8_RS06265 and ACIX8_RS10280 and ACIX8_RS04530 and ACIX8_RS17235 and ACIX8_RS09955 and ACIX8_RS01795

117. 14-methyl-3-hydroxy-hexa-decanoyl-ACP hydro-lyase (rxn05381_c0), EC 4.2.1.0
   14-methyl-3-hydroxy-hexa-decanoyl-ACP -> H2O + 14-methyl-trans-hexa-dec-2-enoyl-ACP  (cytosol)

118. 14-methyl-trans-hexa-dec-2-enoyl-ACP:NADP+ oxidoreductase (A-specific) (rxn05382_c0), EC 1.3.1.0
   NADPH + H+ + 14-methyl-trans-hexa-dec-2-enoyl-ACP -> NADP + 14-methyl-hexa-decanoyl-ACP  (cytosol)
   Genes: ACIX8_RS19525

119. 14-methyl-trans-hexa-dec-2-enoyl-ACP:NAD+ oxidoreductase (A-specific) (rxn05438_c0), EC 1.3.1.0
   NADH + H+ + 14-methyl-trans-hexa-dec-2-enoyl-ACP -> NAD + 14-methyl-hexa-decanoyl-ACP  (cytosol)
   Genes: ACIX8_RS13620

120. 12-methyl-trans-tetra-dec-2-enoyl-ACP:NADP+ oxidoreductase (A-specific) (rxn05378_c0), EC 1.3.1.0
   NADPH + H+ + 12-methyl-trans-tetra-dec-2-enoyl-ACP -> NADP + 12-methyl-tetra-decanoyl-ACP  (cytosol)
   Genes: ACIX8_RS19525

121. 10-methyl-trans-dodec-2-enoyl-ACP:NAD+ oxidoreductase (A-specific) (rxn05436_c0), EC 1.3.1.0
   NADH + H+ + 10-methyl-trans-dodec-2-enoyl-ACP -> NAD + 10-methyl-dodecanoyl-ACP  (cytosol)
   Genes: ACIX8_RS13620

122. 8-methyl-trans-dec-2-enoyl-ACP:NADP+ oxidoreductase (A-specific) (rxn05370_c0), EC 1.3.1.0
   NADPH + H+ + 8-methyl-trans-dec-2-enoyl-ACP -> NADP + 8-methyl-decanoyl-ACP  (cytosol)
   Genes: ACIX8_RS19525

123. 6-methyl-trans-oct-2-enoyl-ACP:NADP+ oxidoreductase (A-specific) (rxn05366_c0), EC 1.3.1.0
   NADPH + H+ + 6-methyl-trans-oct-2-enoyl-ACP -> NADP + 6-methyl-octanoyl-ACP  (cytosol)
   Genes: ACIX8_RS19525

124. 4-methyl-trans-hex-2-enoyl-ACP:NAD+ oxidoreductase (A-specific) (rxn05433_c0), EC 1.3.1.0
   NADH + H+ + 4-methyl-trans-hex-2-enoyl-ACP -> NAD + 4-methyl-hexanoyl-ACP  (cytosol)
   Genes: ACIX8_RS13620

125. citrate hydroxymutase (rxn00973_c0), EC 4.2.1.3
   Citrate <-> Isocitrate  (cytosol)
   Genes: ACIX8_RS22060
   KEGG R01324

126. carbamate hydro-lyase (rxn05063_c0), EC 4.2.1.104
   H2O + Cyanate -> Carbamate  (cytosol)
   Genes: ACIX8_RS04305
   KEGG R07315

127. DNA replication (rxn13783_c0)
   -> DNA replication  (cytosol)
   Genes: ACIX8_RS12020 and ACIX8_RS07045 and ACIX8_RS00150 and ACIX8_RS19140 and ACIX8_RS13890 and ACIX8_RS01270 and ACIX8_RS18805 and ACIX8_RS02015 and ACIX8_RS02625 and ACIX8_RS19260 and ACIX8_RS00010 and ACIX8_RS22415 and ACIX8_RS19225 and ACIX8_RS12090 and ACIX8_RS21065 and ACIX8_RS00960 and ACIX8_RS06065 and ACIX8_RS00020

128. rxn12008 (rxn12008_c0), EC 2.5.1.-
   Isopentenyldiphosphate + all-trans-Heptaprenyl diphosphate -> PPi + H+ + Farnesylfarnesylgeraniol  (cytosol)
   Genes: ACIX8_RS16775
   KEGG R05611

129. aminopeptidase (rxn12637_c0), EC 3.4.13.18
   H2O + gly-asp-L <-> Glycine + L-Aspartate  (cytosol)
   Genes: ACIX8_RS02945 or ACIX8_RS08860 or (ACIX8_RS19240 and ACIX8_RS03340 and ACIX8_RS07725) or ACIX8_RS23770 or ACIX8_RS00185 or ACIX8_RS00185

130. Gly-Phe aminopeptidase (rxn12846_c0), EC 3.4.11.2
   H2O + Gly-Phe <-> Glycine + L-Phenylalanine  (cytosol)
   Genes: ACIX8_RS02945 or ACIX8_RS08860 or (ACIX8_RS19240 and ACIX8_RS03340 and ACIX8_RS07725) or ACIX8_RS23770 or ACIX8_RS00185 or ACIX8_RS00185

131. aminopeptidase (rxn12641_c0), EC 3.4.13.18
   H2O + L-alanylglycine <-> Glycine + L-Alanine  (cytosol)
   Genes: ACIX8_RS02945 or ACIX8_RS08860 or (ACIX8_RS19240 and ACIX8_RS03340 and ACIX8_RS07725) or ACIX8_RS23770 or ACIX8_RS00185 or ACIX8_RS00185

132. Gly-Try aminopeptidase (rxn12847_c0), EC 3.4.11.2
   H2O + Gly-Tyr <-> Glycine + L-Tyrosine  (cytosol)
   Genes: ACIX8_RS02945 or ACIX8_RS08860 or (ACIX8_RS19240 and ACIX8_RS03340 and ACIX8_RS07725) or ACIX8_RS23770 or ACIX8_RS00185 or ACIX8_RS00185

133. aminopeptidase (rxn12646_c0), EC 3.4.13.18
   H2O + Gly-Gln <-> Glycine + L-Glutamine  (cytosol)
   Genes: ACIX8_RS02945 or ACIX8_RS08860 or (ACIX8_RS19240 and ACIX8_RS03340 and ACIX8_RS07725) or ACIX8_RS23770 or ACIX8_RS00185 or ACIX8_RS00185

134. Gly-Cys aminopeptidase (rxn12844_c0), EC 3.4.11.2
   H2O + Gly-Cys <-> Glycine + L-Cysteine  (cytosol)
   Genes: ACIX8_RS02945 or ACIX8_RS08860 or (ACIX8_RS19240 and ACIX8_RS03340 and ACIX8_RS07725) or ACIX8_RS23770 or ACIX8_RS00185 or ACIX8_RS00185

135. methionyl aminopeptidase (rxn12634_c0)
   H2O + gly-glu-L <-> L-Glutamate + Glycine  (cytosol)
   Genes: ACIX8_RS02945 or ACIX8_RS08860 or (ACIX8_RS19240 and ACIX8_RS03340 and ACIX8_RS07725) or ACIX8_RS23770 or ACIX8_RS00185 or ACIX8_RS00185

136. 10-Formyltetrahydrofolate:L-glutamate ligase (ADP-forming) (rxn01210_c0), EC 6.3.2.12, 6.3.2.17
   ATP + L-Glutamate + 10-Formyltetrahydrofolate -> ADP + Phosphate + H+ + 10-Formyl-THF-L-glutamate  (cytosol)
   Genes: ACIX8_RS00275
   KEGG R01654

137. methionyl aminopeptidase (rxn12640_c0)
   H2O + ala-L-glu-L <-> L-Glutamate + L-Alanine  (cytosol)
   Genes: ACIX8_RS02945 or ACIX8_RS08860 or (ACIX8_RS19240 and ACIX8_RS03340 and ACIX8_RS07725) or ACIX8_RS23770 or ACIX8_RS00185 or ACIX8_RS00185

138. 4-Hydroxy-L-glutamate:2-oxoglutarate aminotransferase (rxn02339_c0), EC 2.6.1.23
   2-Oxoglutarate + 4-Hydroxy-L-glutamate <-> L-Glutamate + 4-Hydroxy-2-oxoglutarate  (cytosol)
   Genes: ACIX8_RS10465 and ACIX8_RS15890 and ACIX8_RS04870 and ACIX8_RS11885
   KEGG R03266

139. gamma-glutamyltranspeptidase family protein (rxn02792_c0), EC 2.3.2.2
   L-Glutamate + H+ + L-3-Cyanoalanine -> H2O + CO2 + gamma-Glutamyl-3-aminopropiononitrile  (cytosol)
   Genes: ACIX8_RS00260 and ACIX8_RS12120

140. methionyl aminopeptidase (rxn12644_c0)
   H2O + ala-L-Thr-L <-> L-Alanine + L-Threonine  (cytosol)
   Genes: ACIX8_RS02945 or ACIX8_RS08860 or (ACIX8_RS19240 and ACIX8_RS03340 and ACIX8_RS07725) or ACIX8_RS23770 or ACIX8_RS00185 or ACIX8_RS00185

141. aminopeptidase (rxn12639_c0), EC 3.4.13.18
   H2O + Ala-Gln <-> L-Alanine + L-Glutamine  (cytosol)
   Genes: ACIX8_RS02945 or ACIX8_RS08860 or (ACIX8_RS19240 and ACIX8_RS03340 and ACIX8_RS07725) or ACIX8_RS23770 or ACIX8_RS00185 or ACIX8_RS00185

142. aminopeptidase (rxn12633_c0), EC 3.4.13.18
   H2O + ala-L-asp-L <-> L-Alanine + L-Aspartate  (cytosol)
   Genes: ACIX8_RS02945 or ACIX8_RS08860 or (ACIX8_RS19240 and ACIX8_RS03340 and ACIX8_RS07725) or ACIX8_RS23770 or ACIX8_RS00185 or ACIX8_RS00185

143. aminopeptidase (rxn12642_c0), EC 3.4.13.18
   H2O + Ala-His <-> L-Alanine + L-Histidine  (cytosol)
   Genes: ACIX8_RS02945 or ACIX8_RS08860 or (ACIX8_RS19240 and ACIX8_RS03340 and ACIX8_RS07725) or ACIX8_RS23770 or ACIX8_RS00185 or ACIX8_RS00185

144. methionyl aminopeptidase (rxn12636_c0)
   H2O + H+ + met-L-ala-L <-> L-Alanine + L-Methionine  (cytosol)
   Genes: ACIX8_RS02945 or ACIX8_RS08860 or (ACIX8_RS19240 and ACIX8_RS03340 and ACIX8_RS07725) or ACIX8_RS23770 or ACIX8_RS00185 or ACIX8_RS00185

145. aminopeptidase (rxn12635_c0), EC 3.4.13.18
   H2O + Gly-Met <-> Glycine + L-Methionine  (cytosol)
   Genes: ACIX8_RS02945 or ACIX8_RS08860 or (ACIX8_RS19240 and ACIX8_RS03340 and ACIX8_RS07725) or ACIX8_RS23770 or ACIX8_RS00185 or ACIX8_RS00185

146. Gly-Leu aminopeptidase (rxn12845_c0), EC 3.4.11.2
   H2O + Gly-Leu <-> Glycine + L-Leucine  (cytosol)
   Genes: ACIX8_RS02945 or ACIX8_RS08860 or (ACIX8_RS19240 and ACIX8_RS03340 and ACIX8_RS07725) or ACIX8_RS23770 or ACIX8_RS00185 or ACIX8_RS00185

147. methionyl aminopeptidase (rxn12645_c0)
   H2O + gly-asn-L <-> Glycine + L-Asparagine  (cytosol)
   Genes: ACIX8_RS02945 or ACIX8_RS08860 or (ACIX8_RS19240 and ACIX8_RS03340 and ACIX8_RS07725) or ACIX8_RS23770 or ACIX8_RS00185 or ACIX8_RS00185

148. L-phenylalanine,tetrahydrobiopterin:oxygen oxidoreductase(4-hydroxylating) (rxn04989_c0), EC 1.14.16.1
   O2 + L-Phenylalanine + Tetrahydrobiopterin -> L-Tyrosine + 4a-Hydroxytetrahydrobiopterin  (cytosol)
   Genes: ACIX8_RS13750
   KEGG R07211

149. 4a-hydroxytetrahydrobiopterin hydro-lyase (rxn03236_c0), EC 4.2.1.96
   4a-Hydroxytetrahydrobiopterin <-> H2O + Dihydrobiopterin  (cytosol)
   Genes: ACIX8_RS11795
   KEGG R04734

150. isopentadecanoyl-lipoteichoic acid synthesis (n=24), linked, glucose substituted (rxn10304_c0), EC 2.4.1.52
   24 UDP-glucose + Isopentadecanoyllipoteichoic acid (n=24), linked, unsubstituted <-> 24 UDP + Isopentadecanoyllipoteichoic acid (n=24), linked, glucose substituted  (cytosol)
   Genes: ACIX8_RS12775

151. 14-methyl-trans-pentadec-2-enoyl-ACP:NADP+ oxidoreductase (A-specific) (rxn05432_c0), EC 1.3.1.0
   NADPH + H+ + 14-methyl-trans-pentadec-2-enoyl-ACP -> NADP + 14-methyl-pentadecanoyl-ACP  (cytosol)
   Genes: ACIX8_RS19525

152. 10-methyl-trans-undec-2-enoyl-ACP:NADP+ oxidoreductase (A-specific) (rxn05424_c0), EC 1.3.1.0
   NADPH + H+ + 10-methyl-trans-undec-2-enoyl-ACP -> NADP + 10-methyl-undecanoyl-ACP  (cytosol)
   Genes: ACIX8_RS19525

153. 10-methyl-undecanoyl-ACP:malonyl-[acyl-carrier-protein] C-acyltransferase (decarboxylating) (rxn05425_c0), EC 2.3.1.0
   Malonyl-acyl-carrierprotein- + 10-methyl-undecanoyl-ACP -> CO2 + ACP + 12-methyl-3-oxo-tridecanoyl-ACP  (cytosol)
   Genes: ACIX8_RS04850 and ACIX8_RS23630 and ACIX8_RS13010 and ACIX8_RS06045 and ACIX8_RS01705

154. 12-methyl-3-oxo-tridecanoyl-ACP:NADP+ oxidoreductase (rxn05426_c0), EC 1.1.1.0
   NADPH + H+ + 12-methyl-3-oxo-tridecanoyl-ACP <-> NADP + 12-methyl-3-hydroxy-tridecanoyl-ACP  (cytosol)
   Genes: ACIX8_RS00720 and ACIX8_RS01405 and ACIX8_RS03155 and ACIX8_RS04535 and ACIX8_RS16985 and ACIX8_RS00575 and ACIX8_RS16495 and ACIX8_RS10835 and ACIX8_RS06025 and ACIX8_RS00530 and ACIX8_RS05675 and ACIX8_RS16640 and ACIX8_RS20140 and ACIX8_RS01425 and ACIX8_RS11430 and ACIX8_RS16500 and ACIX8_RS00525 and ACIX8_RS07985 and ACIX8_RS18935 and ACIX8_RS10185 and ACIX8_RS03950 and ACIX8_RS09895 and ACIX8_RS17090 and ACIX8_RS01400 and ACIX8_RS00605 and ACIX8_RS10820 and ACIX8_RS03715 and ACIX8_RS07875 and ACIX8_RS06265 and ACIX8_RS10280 and ACIX8_RS04530 and ACIX8_RS17235 and ACIX8_RS09955 and ACIX8_RS01795

155. 2-Acetolactate carboxy-lyase (rxn02113_c0), EC 4.1.1.5
   H+ + ALCTT -> CO2 + ACTN  (cytosol)
   Genes: ACIX8_RS14075
   KEGG R02947

156. NAD kinase (dTTP) (rxn10060_c0), EC 2.7.1.23
   NAD + TTP <-> NADP + H+ + dTDP  (cytosol)
   Genes: ACIX8_RS17930

157. methionyl aminopeptidase (rxn12638_c0)
   H2O + gly-pro-L -> Glycine + L-Proline  (cytosol)
   Genes: ACIX8_RS02945 or ACIX8_RS08860 or (ACIX8_RS19240 and ACIX8_RS03340 and ACIX8_RS07725) or ACIX8_RS23770 or ACIX8_RS00185 or ACIX8_RS00185

158. (S)-2-methylbutanoyl-CoA:oxygen 2,3-oxidoreductase (rxn02268_c0), EC 1.3.99.2
   O2 + 2 2-Methylbutyryl-CoA -> 2 H2O + 2 Tiglyl-CoA  (cytosol)
   Genes: ACIX8_RS18780 and ACIX8_RS10450

159. FACOAL150(anteiso) (rxn05248_c0), EC 6.2.1.3
   ATP + CoA + fa4 -> PPi + AMP + fa4coa  (cytosol)
   Genes: ACIX8_RS16165 and ACIX8_RS06975 and ACIX8_RS24695 and ACIX8_RS16190 and ACIX8_RS20015 and ACIX8_RS20355 and ACIX8_RS09845 and ACIX8_RS16170

160. 8-methyl-trans-non-2-enoyl-ACP:NADP+ oxidoreductase (A-specific) (rxn05420_c0), EC 1.3.1.0
   NADPH + H+ + 8-methyl-trans-non-2-enoyl-ACP -> NADP + 8-methyl-nonanoyl-ACP  (cytosol)
   Genes: ACIX8_RS19525

161. 8-methyl-nonanoyl-ACP:malonyl-[acyl-carrier-protein] C-acyltransferase (decarboxylating) (rxn05421_c0), EC 2.3.1.0
   Malonyl-acyl-carrierprotein- + 8-methyl-nonanoyl-ACP -> CO2 + ACP + 10-methyl-3-oxo-undecanoyl-ACP  (cytosol)
   Genes: ACIX8_RS04850 and ACIX8_RS23630 and ACIX8_RS13010 and ACIX8_RS06045 and ACIX8_RS01705

162. 10-methyl-3-oxo-undecanoyl-ACP:NADP+ oxidoreductase (rxn05422_c0), EC 1.1.1.0
   NADPH + H+ + 10-methyl-3-oxo-undecanoyl-ACP <-> NADP + 10-methyl-3-hydroxy-undecanoyl-ACP  (cytosol)
   Genes: ACIX8_RS00720 and ACIX8_RS01405 and ACIX8_RS03155 and ACIX8_RS04535 and ACIX8_RS16985 and ACIX8_RS00575 and ACIX8_RS16495 and ACIX8_RS10835 and ACIX8_RS06025 and ACIX8_RS00530 and ACIX8_RS05675 and ACIX8_RS16640 and ACIX8_RS20140 and ACIX8_RS01425 and ACIX8_RS11430 and ACIX8_RS07985 and ACIX8_RS00525 and ACIX8_RS16500 and ACIX8_RS18935 and ACIX8_RS10185 and ACIX8_RS03950 and ACIX8_RS09895 and ACIX8_RS17090 and ACIX8_RS01400 and ACIX8_RS00605 and ACIX8_RS10820 and ACIX8_RS03715 and ACIX8_RS07875 and ACIX8_RS06265 and ACIX8_RS10280 and ACIX8_RS04530 and ACIX8_RS17235 and ACIX8_RS09955 and ACIX8_RS01795

163. 6-methyl-trans-hept-2-enoyl-ACP:NADP+ oxidoreductase (A-specific) (rxn05416_c0), EC 1.3.1.0
   NADPH + H+ + 6-methyl-trans-hept-2-enoyl-ACP -> NADP + 6-methyl-heptanoyl-ACP  (cytosol)
   Genes: ACIX8_RS19525

164. 6-methyl-heptanoyl-ACP:malonyl-[acyl-carrier-protein] C-acyltransferase (decarboxylating) (rxn05417_c0), EC 2.3.1.0
   Malonyl-acyl-carrierprotein- + 6-methyl-heptanoyl-ACP -> CO2 + ACP + 8-methyl-3-oxo-nonanoyl-ACP  (cytosol)
   Genes: ACIX8_RS04850 and ACIX8_RS23630 and ACIX8_RS13010 and ACIX8_RS06045 and ACIX8_RS01705

165. 8-methyl-3-oxo-nonanoyl-ACP:NADP+ oxidoreductase (rxn05418_c0), EC 1.1.1.0
   NADPH + H+ + 8-methyl-3-oxo-nonanoyl-ACP <-> NADP + 8-methyl-3-hydroxy-nonanoyl-ACP  (cytosol)
   Genes: ACIX8_RS00720 and ACIX8_RS01405 and ACIX8_RS03155 and ACIX8_RS16985 and ACIX8_RS04535 and ACIX8_RS00575 and ACIX8_RS06025 and ACIX8_RS16495 and ACIX8_RS10835 and ACIX8_RS00530 and ACIX8_RS05675 and ACIX8_RS16640 and ACIX8_RS20140 and ACIX8_RS01425 and ACIX8_RS11430 and ACIX8_RS16500 and ACIX8_RS00525 and ACIX8_RS07985 and ACIX8_RS18935 and ACIX8_RS10185 and ACIX8_RS03950 and ACIX8_RS09895 and ACIX8_RS17090 and ACIX8_RS01400 and ACIX8_RS00605 and ACIX8_RS10820 and ACIX8_RS03715 and ACIX8_RS07875 and ACIX8_RS06265 and ACIX8_RS04530 and ACIX8_RS10280 and ACIX8_RS17235 and ACIX8_RS09955 and ACIX8_RS01795

166. NCAIR synthetase and NCAIR mutase (rxn05229_c0)
   ATP + H2CO3 + AIR -> ADP + Phosphate + H+ + 5'-Phosphoribosyl-4-carboxy-5-aminoimidazole  (cytosol)
   Genes: ACIX8_RS17970 and ACIX8_RS17965

167. 14-methyl-trans-pentadec-2-enoyl-ACP:NAD+ oxidoreductase (A-specific) (rxn05450_c0), EC 1.3.1.0
   NADH + H+ + 14-methyl-trans-pentadec-2-enoyl-ACP -> NAD + 14-methyl-pentadecanoyl-ACP  (cytosol)
   Genes: ACIX8_RS13620

168. 4-amino-5-hydroxymethyl-2-methylpyrimidine synthetase (rxn09997_c0)
   H2O + AIR <-> 0.5 O2 + Phosphate + H+ + Glycolaldehyde + Toxopyrimidine  (cytosol)
   Genes: ACIX8_RS09380

169. Ethanolamine:oxygen oxidoreductase (deaminating) (rxn01072_c0), EC 1.4.3.8
   NH3 + H2O2 + Glycolaldehyde -> H2O + O2 + Aminoethanol  (cytosol)
   KEGG R01469

170. Acetyl-CoA:carbon-dioxide ligase (ADP-forming) (rxn06673_c0), EC 6.4.1.2
   Acetyl-CoA + Carboxybiotin-carboxyl-carrier protein -> Malonyl-CoA + Holo-[carboxylase]  (cytosol)
   Genes: ACIX8_RS12110 and ACIX8_RS00285
   KEGG R04386

171. 10-methyl-trans-undec-2-enoyl-ACP:NAD+ oxidoreductase (A-specific) (rxn05448_c0), EC 1.3.1.0
   NADH + H+ + 10-methyl-trans-undec-2-enoyl-ACP -> NAD + 10-methyl-undecanoyl-ACP  (cytosol)
   Genes: ACIX8_RS13620

172. 6-methyl-trans-hept-2-enoyl-ACP:NAD+ oxidoreductase (A-specific) (rxn05446_c0), EC 1.3.1.0
   NADH + H+ + 6-methyl-trans-hept-2-enoyl-ACP -> NAD + 6-methyl-heptanoyl-ACP  (cytosol)
   Genes: ACIX8_RS13620

173. guanylate kinase (GMP:dATP) (rxn09562_c0)
   H+ + dATP + GMP <-> GDP + dADP  (cytosol)
   Genes: ACIX8_RS09495

174. RNA transcription (rxn13784_c0)
   -> RNA transcription  (cytosol)
   Genes: ACIX8_RS03915 and ACIX8_RS03920 and ACIX8_RS03380 and ACIX8_RS24235 and ACIX8_RS00970 and ACIX8_RS23430 and ACIX8_RS05100 and ACIX8_RS13825 and ACIX8_RS01545

175. anteisoheptadecanoyl-lipoteichoic acid synthesis (n=24), linked, glucose substituted (rxn10302_c0), EC 2.4.1.52
   24 UDP-glucose + Anteisoheptadecanoyllipoteichoic acid (n=24), linked, unsubstituted <-> 24 UDP + Anteisoheptadecanoyllipoteichoic acid (n=24), linked, glucose substituted  (cytosol)
   Genes: ACIX8_RS12775

176. alpha-N-arabinofuranosidase (rxn09988_c0), EC 3.2.1.55
   2 H2O + Arabinan -> 3 L-Arabinose  (cytosol)
   Genes: ACIX8_RS14420

177. Ferrocytochrome-c:oxygen oxidoreductase (rxn00058_c0), EC 1.7.2.1, 1.9.3.1
   O2 + 4 H+ + 4 Cytochrome c2+ <-> 2 H2O + 4 Cytochrome c3+  (cytosol)
   Genes: (ACIX8_RS06730 and ACIX8_RS14340 and ACIX8_RS00920) or (ACIX8_RS06725 and ACIX8_RS14345 and ACIX8_RS00925) or (ACIX8_RS00930 and ACIX8_RS14350)
   KEGG R00081

178. aldehyde dehydrogenase (aminoacetaldehyde, NAD) (rxn05735_c0)
   H2O + NAD + Aminoacetaldehyde -> NADH + Glycine + 2 H+  (cytosol)
   Genes: ACIX8_RS16850

179. aminopeptidase (rxn12643_c0), EC 3.4.13.18
   H2O + Ala-Leu -> L-Alanine + L-Leucine  (cytosol)
   Genes: ACIX8_RS02945 or ACIX8_RS08860 or (ACIX8_RS19240 and ACIX8_RS03340 and ACIX8_RS07725) or ACIX8_RS23770 or ACIX8_RS00185 or ACIX8_RS00185

180. myristoyl-lipoteichoic acid synthesis (n=24), linked, glucose substituted (rxn10299_c0), EC 2.4.1.52
   24 UDP-glucose + Myristoyllipoteichoic acid (n=24), linked, unsubstituted <-> 24 UDP + Myristoyllipoteichoic acid (n=24), linked, glucose substituted  (cytosol)
   Genes: ACIX8_RS12775

181. FACOAL170(anteiso) (rxn05251_c0), EC 6.2.1.3
   ATP + CoA + fa12 -> PPi + AMP + fa12coa  (cytosol)
   Genes: ACIX8_RS16165 and ACIX8_RS06975 and ACIX8_RS24695 and ACIX8_RS16190 and ACIX8_RS20015 and ACIX8_RS20355 and ACIX8_RS09845 and ACIX8_RS16170

182. Protein biosynthesis (rxn13782_c0)
   -> Protein biosynthesis  (cytosol)
   Genes: ACIX8_RS09450 and ACIX8_RS01300 and ACIX8_RS02915 and ACIX8_RS19325 and ACIX8_RS24240 and ACIX8_RS03905 and ACIX8_RS05095 and ACIX8_RS09900 and ACIX8_RS02810 and ACIX8_RS15150 and ACIX8_RS22075 and ACIX8_RS02930 and ACIX8_RS02845 and ACIX8_RS02865 and ACIX8_RS22680 and ACIX8_RS02925 and ACIX8_RS20375 and ACIX8_RS01770 and ACIX8_RS02885 and ACIX8_RS23140 and ACIX8_RS20400 and ACIX8_RS15245 and ACIX8_RS03795 and ACIX8_RS06810 and ACIX8_RS22670 and ACIX8_RS07290 and ACIX8_RS08845 and ACIX8_RS03900 and ACIX8_RS22205 and ACIX8_RS22325 and ACIX8_RS22675 and ACIX8_RS03910 and ACIX8_RS02920 and ACIX8_RS01305 and ACIX8_RS23135 and ACIX8_RS22410 and ACIX8_RS22140 and ACIX8_RS21590 and ACIX8_RS01945 and ACIX8_RS00295 and ACIX8_RS20405 and ACIX8_RS02905 and ACIX8_RS07145 and ACIX8_RS02870 and ACIX8_RS02860 and ACIX8_RS00440 and ACIX8_RS18735 and ACIX8_RS02910 and ACIX8_RS11500 and ACIX8_RS02835 and ACIX8_RS02895 and ACIX8_RS11995 and ACIX8_RS22760 and ACIX8_RS02165 and ACIX8_RS05080 and ACIX8_RS18165 and ACIX8_RS02850 and ACIX8_RS19290 and ACIX8_RS22280 and ACIX8_RS22190 and ACIX8_RS22835 and ACIX8_RS02900 and ACIX8_RS02830 and ACIX8_RS02890 and ACIX8_RS02880 and ACIX8_RS09445 and ACIX8_RS10040 and ACIX8_RS07160 and ACIX8_RS02815 and ACIX8_RS16750 and ACIX8_RS05105 and ACIX8_RS07620 and ACIX8_RS02840 and ACIX8_RS00435 and ACIX8_RS07150 and ACIX8_RS02855 and ACIX8_RS05085 and ACIX8_RS14765 and ACIX8_RS23145 and ACIX8_RS05090 and ACIX8_RS02485 and ACIX8_RS13835 and ACIX8_RS01955 and ACIX8_RS02875 and ACIX8_RS24180 and ACIX8_RS22080 and ACIX8_RS20550

183. Octodecanoyl-ACP:NADP+ oxidoreductase (A-specific) (rxn05463_c0), EC 1.3.1.0
   NADPH + H+ + trans-Octodec-2-enoyl-ACP -> NADP + Octodecanoyl-ACP  (cytosol)
   Genes: ACIX8_RS19525

184. 4-methyl-trans-pent-2-enoyl-ACP:NADP+ oxidoreductase (A-specific) (rxn05412_c0), EC 1.3.1.0
   NADPH + H+ + 4-methyl-trans-pent-2-enoyl-ACP -> NADP + 4-methyl-pentanoyl-ACP  (cytosol)
   Genes: ACIX8_RS19525

185. 4-methyl-pentanoyl-ACP:malonyl-[acyl-carrier-protein] C-acyltransferase (decarboxylating) (rxn05413_c0), EC 2.3.1.0
   Malonyl-acyl-carrierprotein- + 4-methyl-pentanoyl-ACP -> CO2 + ACP + 6-methyl-3-oxo-heptanoyl-ACP  (cytosol)
   Genes: ACIX8_RS04850 and ACIX8_RS23630 and ACIX8_RS13010 and ACIX8_RS06045 and ACIX8_RS01705

186. 6-methyl-3-oxo-heptanoyl-ACP:NADP+ oxidoreductase (rxn05414_c0), EC 1.1.1.0
   NADPH + H+ + 6-methyl-3-oxo-heptanoyl-ACP <-> NADP + 6-methyl-3-hydroxy-heptanoyl-ACP  (cytosol)
   Genes: ACIX8_RS00720 and ACIX8_RS01405 and ACIX8_RS03155 and ACIX8_RS16985 and ACIX8_RS04535 and ACIX8_RS00575 and ACIX8_RS06025 and ACIX8_RS10835 and ACIX8_RS16495 and ACIX8_RS00530 and ACIX8_RS05675 and ACIX8_RS16640 and ACIX8_RS20140 and ACIX8_RS01425 and ACIX8_RS11430 and ACIX8_RS16500 and ACIX8_RS07985 and ACIX8_RS00525 and ACIX8_RS18935 and ACIX8_RS10185 and ACIX8_RS03950 and ACIX8_RS09895 and ACIX8_RS17090 and ACIX8_RS01400 and ACIX8_RS00605 and ACIX8_RS10820 and ACIX8_RS03715 and ACIX8_RS07875 and ACIX8_RS06265 and ACIX8_RS04530 and ACIX8_RS10280 and ACIX8_RS17235 and ACIX8_RS09955 and ACIX8_RS01795

187. 12-methyl-trans-tridec-2-enoyl-ACP:NADP+ oxidoreductase (A-specific) (rxn05428_c0), EC 1.3.1.0
   NADPH + H+ + 12-methyl-trans-tridec-2-enoyl-ACP -> NADP + 12-methyl-tridecanoyl-ACP  (cytosol)
   Genes: ACIX8_RS19525

188. 12-methyl-tridecanoyl-ACP:malonyl-[acyl-carrier-protein] C-acyltransferase (decarboxylating) (rxn05429_c0), EC 2.3.1.0
   Malonyl-acyl-carrierprotein- + 12-methyl-tridecanoyl-ACP -> CO2 + ACP + 14-methyl-3-oxo-pentadecanoyl-ACP  (cytosol)
   Genes: ACIX8_RS04850 and ACIX8_RS23630 and ACIX8_RS13010 and ACIX8_RS06045 and ACIX8_RS01705

189. 14-methyl-3-oxo-pentadecanoyl-ACP:NADP+ oxidoreductase (rxn05430_c0), EC 1.1.1.0
   NADPH + H+ + 14-methyl-3-oxo-pentadecanoyl-ACP <-> NADP + 14-methyl-3-hydroxy-pentadecanoyl-ACP  (cytosol)
   Genes: ACIX8_RS00720 and ACIX8_RS01405 and ACIX8_RS03155 and ACIX8_RS04535 and ACIX8_RS16985 and ACIX8_RS00575 and ACIX8_RS10835 and ACIX8_RS16495 and ACIX8_RS06025 and ACIX8_RS00530 and ACIX8_RS05675 and ACIX8_RS16640 and ACIX8_RS20140 and ACIX8_RS01425 and ACIX8_RS11430 and ACIX8_RS07985 and ACIX8_RS16500 and ACIX8_RS00525 and ACIX8_RS18935 and ACIX8_RS10185 and ACIX8_RS03950 and ACIX8_RS09895 and ACIX8_RS17090 and ACIX8_RS01400 and ACIX8_RS00605 and ACIX8_RS10820 and ACIX8_RS03715 and ACIX8_RS07875 and ACIX8_RS06265 and ACIX8_RS10280 and ACIX8_RS04530 and ACIX8_RS17235 and ACIX8_RS09955 and ACIX8_RS01795

190. Poly(glycerol-phosphate) alpha-glucosyltransferase (rxn10193_c0), EC 2.4.1.52
   45 UDP-glucose + Prenol-45n teichoic acid <-> 45 UDP + Prenol-45n teichoic acid-glucose substituted  (cytosol)
   Genes: ACIX8_RS12775

191. anteisopentadecanoyl-lipoteichoic acid synthesis (n=24), linked, glucose substituted (rxn10305_c0), EC 2.4.1.52
   24 UDP-glucose + Anteisopentadecanoyllipoteichoic acid (n=24), linked, unsubstituted <-> 24 UDP + Anteisopentadecanoyllipoteichoic acid (n=24), linked, glucose substituted  (cytosol)
   Genes: ACIX8_RS12775

192. ATP:D-fructose 6-phosphotransferase (rxn00547_c0), EC 2.7.1.1, 2.7.1.4
   ATP + D-Fructose <-> ADP + H+ + D-fructose-6-phosphate  (cytosol)
   Genes: ACIX8_RS04350
   KEGG R00760

193. D-mannose-6-phosphate aldose-ketose-isomerase (rxn00559_c0), EC 5.3.1.8
   D-mannose-6-phosphate <-> D-fructose-6-phosphate  (cytosol)
   Genes: ACIX8_RS19360
   KEGG R00772

194. D-glucose-6-phosphate aldose-ketose-isomerase (rxn00558_c0), EC 5.3.1.9
   D-glucose-6-phosphate <-> D-fructose-6-phosphate  (cytosol)
   Genes: ACIX8_RS15110
   KEGG R00771

195. citrate oxaloacetate-lyase (forming acetate from the pro-S carboxymethyl group of citrate) (rxn00265_c0), EC 4.1.3.6
   Citrate <-> Acetate + Oxaloacetate  (cytosol)
   Genes: ACIX8_RS15470
   KEGG R00362

196. 2-Acetolactate methylmutase (rxn02187_c0), EC 5.4.99.3
   ALCTT <-> 2-Oxo-3-hydroxyisovalerate  (cytosol)
   Genes: ACIX8_RS06090
   KEGG R03052

197. 3-Oxooctodecanoyl-ACP:malonyl-[acyl-carrier-protein] C-acyltransferase (decarboxylating) (rxn05460_c0), EC 2.3.1.0
   hexadecanoyl-acp + Malonyl-acyl-carrierprotein- -> CO2 + ACP + 3-Oxooctodecanoyl-ACP  (cytosol)
   Genes: ACIX8_RS04850 and ACIX8_RS23630 and ACIX8_RS13010 and ACIX8_RS06045 and ACIX8_RS01705

198. 3-Hydroxyoctodecanoyl-ACP:NADP+ oxidoreductase (rxn05461_c0), EC 1.1.1.0
   NADPH + H+ + 3-Oxooctodecanoyl-ACP <-> NADP + 3-Hydroxyoctodecanoyl-ACP  (cytosol)
   Genes: ACIX8_RS00720 and ACIX8_RS01405 and ACIX8_RS03155 and ACIX8_RS04535 and ACIX8_RS16985 and ACIX8_RS00575 and ACIX8_RS10835 and ACIX8_RS16495 and ACIX8_RS06025 and ACIX8_RS00530 and ACIX8_RS05675 and ACIX8_RS16640 and ACIX8_RS20140 and ACIX8_RS01425 and ACIX8_RS11430 and ACIX8_RS16500 and ACIX8_RS07985 and ACIX8_RS00525 and ACIX8_RS18935 and ACIX8_RS10185 and ACIX8_RS03950 and ACIX8_RS09895 and ACIX8_RS17090 and ACIX8_RS01400 and ACIX8_RS00605 and ACIX8_RS10820 and ACIX8_RS03715 and ACIX8_RS07875 and ACIX8_RS06265 and ACIX8_RS10280 and ACIX8_RS04530 and ACIX8_RS17235 and ACIX8_RS09955 and ACIX8_RS01795

199. rxn04132 (rxn04132_c0)
   H2O + 5-Hydroxyisourate -> CO2 + H+ + (R)-Allantoin  (cytosol)
   KEGG R06063

200. FACOAL140(ISO) (rxn05247_c0), EC 6.2.1.3
   ATP + CoA + fa1 -> PPi + AMP + fa1coa  (cytosol)
   Genes: ACIX8_RS16165 and ACIX8_RS06975 and ACIX8_RS24695 and ACIX8_RS16190 and ACIX8_RS20015 and ACIX8_RS20355 and ACIX8_RS09845 and ACIX8_RS16170

201. isotetradecanoyl-lipoteichoic acid synthesis (n=24), linked, glucose substituted (rxn10303_c0), EC 2.4.1.52
   24 UDP-glucose + Isotetradecanoyllipoteichoic acid (n=24), linked, unsubstituted <-> 24 UDP + Isotetradecanoyllipoteichoic acid (n=24), linked, glucose substituted  (cytosol)
   Genes: ACIX8_RS12775

202. beta-glucosidase (methyl-alpha-D-glucoside) (rxn09978_c0), EC 3.2.1.21
   H2O + alpha-Methyl-D-glucoside <-> D-Glucose + Methanol  (cytosol)
   Genes: ACIX8_RS12445 and ACIX8_RS11050 and ACIX8_RS00040 and ACIX8_RS24565 and ACIX8_RS19640 and ACIX8_RS13140 and ACIX8_RS17130 and ACIX8_RS23905 and ACIX8_RS17825 and ACIX8_RS11940 and ACIX8_RS13130 and ACIX8_RS12345 and ACIX8_RS13365 and ACIX8_RS08005 and ACIX8_RS18895 and ACIX8_RS08240

203. beta-glucosidase (rxn09979_c0), EC 3.2.1.21
   H2O + beta-Methylglucoside <-> D-Glucose + Methanol  (cytosol)
   Genes: ACIX8_RS12445 and ACIX8_RS11050 and ACIX8_RS00040 and ACIX8_RS24565 and ACIX8_RS19640 and ACIX8_RS13140 and ACIX8_RS17130 and ACIX8_RS23905 and ACIX8_RS17825 and ACIX8_RS11940 and ACIX8_RS13130 and ACIX8_RS12345 and ACIX8_RS13365 and ACIX8_RS08005 and ACIX8_RS18895 and ACIX8_RS08240

204. malonate carboxy-lyase (biotin-independent/biotin-dependent) (rxn12206_c0), EC 4.1.1.88, 4.1.1.89
   H+ + Malonate -> CO2 + Acetate  (cytosol)
   Genes: ACIX8_RS17075 and ACIX8_RS17055 and ACIX8_RS17065 and ACIX8_RS17060
   KEGG R09483

205. 4-methyl-trans-pent-2-enoyl-ACP:NAD+ oxidoreductase (A-specific) (rxn05445_c0), EC 1.3.1.0
   NADH + H+ + 4-methyl-trans-pent-2-enoyl-ACP -> NAD + 4-methyl-pentanoyl-ACP  (cytosol)
   Genes: ACIX8_RS13620

206. 12-methyl-trans-tridec-2-enoyl-ACP:NAD+ oxidoreductase (A-specific) (rxn05449_c0), EC 1.3.1.0
   NADH + H+ + 12-methyl-trans-tridec-2-enoyl-ACP -> NAD + 12-methyl-tridecanoyl-ACP  (cytosol)
   Genes: ACIX8_RS13620

207. glycerol-3-phosphate: acyl-coa acyltransferase (16:0) (rxn10202_c0), EC 2.3.1.15
   H+ + Glycerol-3-phosphate + Palmitoyl-CoA -> CoA + 1-hexadecanoyl-sn-glycerol 3-phosphate  (cytosol)
   Genes: ACIX8_RS05980 and ACIX8_RS21585

208. palmitoyl-1-acylglycerol-3-phosphate O-acyltransferase (rxn10211_c0), EC 2.3.1.51
   Palmitoyl-CoA + 1-hexadecanoyl-sn-glycerol 3-phosphate -> CoA + 1,2-dihexadecanoyl-sn-glycerol 3-phosphate  (cytosol)
   Genes: ACIX8_RS10675 and ACIX8_RS03890 and ACIX8_RS00270

209. FACOAL170(ISO) (rxn05252_c0), EC 6.2.1.3
   ATP + CoA + fa11 -> PPi + AMP + fa11coa  (cytosol)
   Genes: ACIX8_RS16165 and ACIX8_RS06975 and ACIX8_RS24695 and ACIX8_RS16190 and ACIX8_RS20015 and ACIX8_RS20355 and ACIX8_RS09845 and ACIX8_RS16170

210. isohexadecanoyl-lipoteichoic acid synthesis (n=24), linked, glucose substituted (rxn10306_c0), EC 2.4.1.52
   24 UDP-glucose + Isohexadecanoyllipoteichoic acid (n=24), linked, unsubstituted <-> 24 UDP + Isohexadecanoyllipoteichoic acid (n=24), linked, glucose substituted  (cytosol)
   Genes: ACIX8_RS12775

211. isoheptadecanoyl-lipoteichoic acid synthesis (n=24), linked, glucose substituted (rxn10301_c0), EC 2.4.1.52
   24 UDP-glucose + Isoheptadecanoyllipoteichoic acid (n=24), linked, unsubstituted <-> 24 UDP + Isoheptadecanoyllipoteichoic acid (n=24), linked, glucose substituted  (cytosol)
   Genes: ACIX8_RS12775

212. FACOAL150(ISO) (rxn05249_c0), EC 6.2.1.3
   ATP + CoA + fa3 -> PPi + AMP + fa3coa  (cytosol)
   Genes: ACIX8_RS16165 and ACIX8_RS06975 and ACIX8_RS24695 and ACIX8_RS16190 and ACIX8_RS20015 and ACIX8_RS20355 and ACIX8_RS09845 and ACIX8_RS16170

213. Dihydrolipoamide:NAD+ oxidoreductase (rxn01241_c0), EC 1.8.1.4
   NAD + Dihydrolipoamide <-> NADH + H+ + Lipoamide  (cytosol)
   Genes: ACIX8_RS23955
   KEGG R01698

214. 8-methyl-trans-non-2-enoyl-ACP:NAD+ oxidoreductase (A-specific) (rxn05447_c0), EC 1.3.1.0
   NADH + H+ + 8-methyl-trans-non-2-enoyl-ACP -> NAD + 8-methyl-nonanoyl-ACP  (cytosol)
   Genes: ACIX8_RS13620

215. 1,4-alpha-glucan-branching enzyme (rxn05740_c0)
   Phosphate + Glycogen <-> Glucose-1-phosphate + glycogen(n-1)  (cytosol)
   Genes: ACIX8_RS04840

216. rxn04133 (rxn04133_c0)
   H2O + 5-Hydroxyisourate -> CO2 + H+ + Allantoin  (cytosol)
   KEGG R06064

217. Allantoin amidohydrolase (rxn01748_c0), EC 3.5.2.5
   H2O + Allantoin <-> Allantoate  (cytosol)
   Genes: ACIX8_RS03575
   KEGG R02424

218. Nomega,Nomega'-dimethyl-L-arginine dimethylamidohydrolase (rxn01819_c0), EC 3.5.3.18
   H2O + NG,NG-Dimethyl-L-arginine -> Citrulline + (CH3)2NH  (cytosol)
   Genes: ACIX8_RS12150
   KEGG R02513

219. stearoyl-lipoteichoic acid synthesis (n=24), linked, glucose substituted (rxn10300_c0), EC 2.4.1.52
   24 UDP-glucose + Stearoyllipoteichoic acid (n=24), linked, unsubstituted <-> 24 UDP + Stearoyllipoteichoic acid (n=24), linked, glucose substituted  (cytosol)
   Genes: ACIX8_RS12775

220. protein-dithiol:NADP+ oxidoreductase (rxn06526_c0), EC 1.8.1.8
   NADP + Protein dithiol <-> NADPH + H+ + Protein disulfide  (cytosol)
   Genes: ACIX8_RS17945
   KEGG R03914

221. trans-Octodec-2-enoyl-ACP:NAD+ oxidoreductase (A-specific) (rxn05464_c0), EC 1.3.1.0
   NADH + H+ + trans-Octodec-2-enoyl-ACP -> NAD + Octodecanoyl-ACP  (cytosol)
   Genes: ACIX8_RS13620

222. 2-Methylpropanoyl-CoA:oxygen 2,3-oxidoreductase (rxn01923_c0), EC 1.3.99.2
   O2 + 2 Isobutyryl-CoA -> 2 H2O + 2 Methacrylyl-CoA  (cytosol)
   Genes: ACIX8_RS18780 and ACIX8_RS10450

223. menaquinone biosynthesis protein-related (rxn04675_c0), EC 2.5.1.64, 4.1.1.71, 4.1.3.-
   2-Oxoglutarate + H+ + Isochorismate -> CO2 + Pyruvate + SHCHC  (cytosol)

224. 2-Acetolactate pyruvate-lyase (carboxylating) (rxn02185_c0), EC 2.2.1.6
   TPP + ALCTT <-> Pyruvate + 2-Hydroxyethyl-ThPP  (cytosol)
   Genes: (ACIX8_RS06095 and ACIX8_RS06105) or ACIX8_RS14070
   KEGG R03050

225. (S)-2-Aceto-2-hydroxybutanoate pyruvate-lyase (carboxylating) (rxn03194_c0), EC 2.2.1.6
   2-Oxobutyrate + 2-Hydroxyethyl-ThPP <-> TPP + 2-Aceto-2-hydroxybutanoate  (cytosol)
   Genes: ACIX8_RS06095 and ACIX8_RS06105
   KEGG R04673

226. 2-octaprenyl-6-methoxyphenol hydroxylase (rxn12224_c0)
   O2 + 2-Octaprenyl-6-methoxyphenol -> H2O + 2-Octaprenyl-6-methoxy-1,4-benzoquinone  (cytosol)

227. stearoyl-cardiolipin synthase (rxn10336_c0)
   2 Phosphatidylglycerol dioctadecanoyl -> Glycerol + Stearoylcardiolipin (B. subtilis)  (cytosol)

228. 4-hydroxy-benzyl-alcohol dehydrogenase (rxn12239_c0)
   NAD + 4-Hydroxy-benzylalcohol -> NADH + H+ + p-Hydroxybenzaldehyde  (cytosol)

229. 2-octaprenylphenol hydroxylase (rxn12225_c0)
   O2 + 2 2-Octaprenylphenol -> 2 2-Octaprenyl-6-hydroxyphenol  (cytosol)

230. Adenosine 3',5'-bisphosphate 3'-phosphohydrolase (rxn00137_c0), EC 3.1.3.7
   H2O + Adenosine 3-5-bisphosphate -> Phosphate + AMP  (cytosol)
   KEGG R00188

231. S-Adenosyl-L-methionine hydrolase (rxn00125_c0), EC 3.3.1.2
   H+ + 5-Methylthioadenosine + L-Homoserine -> H2O + S-Adenosyl-L-methionine  (cytosol)
   KEGG R00175

232. peptide-methionine:thioredoxin-disulfide S-oxidoreductase (rxn07438_c0), EC 1.8.4.12
   H2O + trdox + Peptide-L-methionine <-> trdrd + Peptide-L-methionine (R)-S-oxide  (cytosol)
   Genes: ACIX8_RS02490 and ACIX8_RS08460
   KEGG R07607

233. hydrogen peroxide reductase (thioredoxin) (rxn09296_c0), EC 1.11.1.-
   H2O2 + trdrd -> 2 H2O + trdox  (cytosol)
   Genes: ACIX8_RS13285